SRR9220317.asm1 (Gibbons-Lab/2021_microbiome_course_data): Metabolite Repair
Organism: an organism or community that the file does not name
8 reactions and 2 genes.
The model file names no subsystems; reactions are grouped by the subsystem or pathway that their identifiers have in BiGG, VMH, KEGG or MetaCyc, so a group may be only a fragment of its pathway.

1. NADH hydratase (NADHHR)
   H2O + Nicotinamide adenine dinucleotide - reduced → (R)-NADHX  (cytosol)
   Genes: k141_26_70 (can also be spontaneous)

2. NADHX epimerase (NADHXE)
   Adenosine 5'-(3-{5-[(2S)-5-carbamoyl-2-hydroxy-3,4-dihydropyridin-1-yl]-5-deoxy-?-D-ribofuranosyl} dihydrogen diphosphate) ⇌ (R)-NADHX  (cytosol)
   Genes: k141_7_108

3. NADH hydratase (NADHHS)
   H2O + Nicotinamide adenine dinucleotide - reduced → Adenosine 5'-(3-{5-[(2S)-5-carbamoyl-2-hydroxy-3,4-dihydropyridin-1-yl]-5-deoxy-?-D-ribofuranosyl} dihydrogen diphosphate)  (cytosol)
   Genes: k141_26_70 (can also be spontaneous)

4. NADHX dehydratase (NADHXD)
   ADP + Adenosine 5'-(3-{5-[(2S)-5-carbamoyl-2-hydroxy-3,4-dihydropyridin-1-yl]-5-deoxy-?-D-ribofuranosyl} dihydrogen diphosphate) → AMP + H+ + Nicotinamide adenine dinucleotide - reduced + Phosphate  (cytosol)
   Genes: k141_7_108

5. NADPH hydratase (NADPHHR)
   H2O + Nicotinamide adenine dinucleotide phosphate - reduced → (R)-NADPHX  (cytosol)
   Genes: k141_26_70 (can also be spontaneous)

6. NADPHX epimerase (NADPHXE)
   (R)-NADPHX ⇌ (S)-NADPHX  (cytosol)
   Genes: k141_7_108

7. NADPHX dehydratase (NADPHXD)
   ADP + (S)-NADPHX → AMP + H+ + Nicotinamide adenine dinucleotide phosphate - reduced + Phosphate  (cytosol)
   Genes: k141_7_108

8. NADPH hydratase (NADPHHS)
   H2O + Nicotinamide adenine dinucleotide phosphate - reduced → (S)-NADPHX  (cytosol)
   Genes: k141_26_70 (can also be spontaneous)